NAD metabolism in Escherichia coli O26 H11 str CFSAN001629
Subsystem of AGORA2 Escherichia coli O26 H11 str CFSAN001629, a genome-scale metabolic model of Escherichia coli O26 H11 str CFSAN001629, version 2.01. It holds 18 reactions and 16 genes.

reaction | equation | compartment | EC | gene rule | PMID
ASPO1: L-aspartate oxidase | L-aspartate + H2O + O2 -> Hydrogen peroxide + Ammonium + Oxaloacetate | cytosol | 1.4.3.16 | CFSAN001629_RS00180 | -
ASPO5: L-aspartate oxidase | L-aspartate + Fumarate -> H+ + Iminoaspartate + Succinate | cytosol | 1.4.3.16 | - | -
QULNS: quinolinate synthase | Dihydroxyacetone phosphate + Iminoaspartate -> 2 H2O + phosphate + quinolinate(2-) | cytosol | 4.1.99.- | 1232150.3.3341.peg | -
NNDPR: Nicotinate-Nucleotide Diphosphorylase (Carboxylating) | 2 H+ + 5-Phospho-alpha-D-ribose 1-diphosphate + quinolinate(2-) -> CO2 + Nicotinate D-ribonucleotide + Diphosphate | cytosol | 2.4.2.19 | 1232150.3.305.peg | -
NNATr: Nicotinate-Nucleotide Adenylyltransferase | ATP + H+ + Nicotinate D-ribonucleotide -> Deamino-NAD+ + Diphosphate | cytosol | 2.7.7.1, 2.7.7.18 | 1232150.3.2737.peg | -
NADS1: NAD synthase (nh3) | ATP + Deamino-NAD+ + Ammonium -> AMP + H+ + NAD+ + Diphosphate | cytosol | 6.3.1.5, 6.3.5.1 | 1232150.3.3692.peg | -
NNDMBRT: Nicotinate-nucleotide dimethylbenzimidazole phosphoribosyltransferase | 5,6-Dimethylbenzimidazole + Nicotinate D-ribonucleotide -> N1-(5-Phospho-alpha-D-ribosyl)-5,6-dimethylbenzimidazole + H+ + Nicotinate | cytosol | 2.4.2.21 | CFSAN001629_RS21935 | -
NAPRT: NAPRTase | H+ + Nicotinate + 5-Phospho-alpha-D-ribose 1-diphosphate -> Nicotinate D-ribonucleotide + Diphosphate | cytosol | 2.4.2.11 | CFSAN001629_RS08375 | -
NT5C: Nicotinate D-Ribonucleotide Phosphohydrolase | H2O + Nicotinate D-ribonucleotide -> Nicotinate D-ribonucleoside + phosphate | cytosol | 3.1.3.-, 3.1.3.5 | CFSAN001629_RS09995 | -
NP1_r: nucleotide phosphatase | H+ + Nicotinate + alpha-D-Ribose 1-phosphate <-> Nicotinate D-ribonucleoside + phosphate | cytosol | 2.4.2.1 | CFSAN001629_RS20830 | -
ASPO6: L-aspartate oxidase | L-aspartate + O2 -> Hydrogen peroxide + H+ + Iminoaspartate | cytosol | 1.4.3.16 | 1232150.3.5629.peg | -
NADK: NAD Kinase | ATP + NAD+ -> ADP + H+ + NADP+ | cytosol | 2.7.1.23 | CFSAN001629_RS12335 | -
NADK2: NAD kinase (dTTP) | dTTP + NAD+ -> dTDP + H+ + NADP+ | cytosol | 2.7.1.23 | CFSAN001629_RS12335 | -
NMNAT: nicotinamide-nucleotide adenylyltransferase | ATP + H+ + NMN -> NAD+ + Diphosphate | cytosol | 2.7.7.1, 2.7.7.18 | CFSAN001629_RS20800 | -
NMNPH: NMN phosphatase | ADP + H+ + NMN -> ATP + N-Ribosylnicotinamide | cytosol | 3.1.3.2 | CFSAN001629_RS20800 | -
PNP: Purine-Nucleoside Phosphorylase | phosphate + N-Ribosylnicotinamide <-> H+ + Nicotinamide + alpha-D-Ribose 1-phosphate | cytosol | 2.4.2.-, 2.4.2.1 | CFSAN001629_RS20830 | -
NNAM: nicotinamidase | H2O + Nicotinamide -> Nicotinate + Ammonium | cytosol | 3.5.1.19 | CFSAN001629_RS09555 | -
THD1: NAD(P) transhydrogenase (B-specific) | NAD+ + NADPH <-> NADH + NADP+ | cytosol | 1.6.1.1 | CFSAN001629_RS16600 or CFSAN001629_RS08735 or CFSAN001629_RS08730 | -

Genes: CFSAN001629_RS00180, 1232150.3.5629.peg, CFSAN001629_RS12335, 1232150.3.3692.peg, CFSAN001629_RS08375, CFSAN001629_RS20800, CFSAN001629_RS09555, 1232150.3.2737.peg, CFSAN001629_RS21935, 1232150.3.305.peg, CFSAN001629_RS20830, CFSAN001629_RS09995, 1232150.3.3341.peg, CFSAN001629_RS16600, CFSAN001629_RS08735, CFSAN001629_RS08730